Pantoea.dispersa_18_model (LanCong07/maize): genome-scale metabolic model of Pantoea dispersa
File Pantoea.dispersa_18_model.json in the GitHub repository LanCong07/maize.

The model has 335 reactions, 315 metabolites and 18 genes. Metabolites by compartment: cytosol 214, extracellular space 73, periplasm 28.
The model file names no subsystems; reactions are grouped by the subsystem or pathway that their identifiers have in BiGG, VMH, KEGG or MetaCyc, so a group may be only a fragment of its pathway.

Subsystems (reactions, genes):
- Reactions with no subsystem: 71, 1
- Transport: 33, 0
- Cofactor and Prosthetic Group Biosynthesis: 20, 3
- Transport, extracellular: 14, 0
- Murein Recycling: 11, 0
- Nucleotide Salvage Pathway: 11, 1
- Transport, Outer Membrane Porin: 10, 0
- Membrane Lipid Metabolism: 10, 1
- Transport, Inner Membrane: 9, 1
- Oxidative Phosphorylation: 9, 3
- Fatty Acid Metabolism: 8, 0
- Cell Envelope Biosynthesis: 7, 0
- Aromatic Compounds Degradation, Nicotinic acid pathway: 6, 1
- Transport, Outer Membrane: 6, 1
- Methionine Metabolism: 6, 1
- Pyruvate metabolism: 5, 0
- Glycolysis / Gluconeogenesis: 5, 0
- Murein Biosynthesis: 5, 1
- Alternate Carbon Metabolism: 4, 1
- Citric Acid Cycle: 4, 1
- Nitrogen metabolism: 4, 1
- ATP-driven transport: 4, 0
- Arginine and proline metabolism: 4, 2
- Sterol Biosynthesis: 4, 0
- Purine and Pyrimidine Biosynthesis: 4, 1
- Pentose phosphate pathway: 4, 0
- Fatty Acid Degradation: 3, 1
- Threonine and Lysine Metabolism: 3, 0
- Exchange and demand reactions: 3, 0
- Cofactor and Prosthetic Group Metabolism: 3, 0
- Folate Metabolism: 3, 1
- Inorganic Ion Transport and Metabolism: 3, 1
- Carbohydrate Metabolism: 2, 0
- Purine metabolism: 2, 0
- Aromatic Compound degradation: 2, 0
- Channel-type facilitator: 2, 0
- Transport of unknown mechanism: 2, 0
- Thiamine metabolism: 2, 0
- Fructose and mannose metabolism: 1, 0
- Diffusion: 1, 0
- Lipids: 1, 1
- Alanine and Aspartate Metabolism: 1, 0
- Redox Metabolism: 1, 0
- Ubiquinone and other terpenoid-quinone biosynthesis: 1, 0
- Starch and sucrose metabolism: 1, 0
- Iron uptake and metabolism: 1, 0
- Photosynthesis: 1, 0
- Glycine and Serine Metabolism: 1, 0
- Glutamate metabolism: 1, 0
- Butanoate metabolism: 1, 0
- Cholesterol metabolism: 1, 0
- Amino Acid Metabolism: 1, 0
- Lipid Metabolism: 1, 0
- Nucleotide Metabolism: 1, 0
- Central Metabolism: 1, 0
- Glycolysis: 1, 0
- Calvin cycle/Pentose phosphate pathway: 1, 0
- Purine metabolism (De novo): 1, 0
- Histidine metabolism: 1, 0
- Pyrimidine metabolism: 1, 0
- Folate biosynthesis: 1, 0
- PEP-dependent transporter: 1, 0
- Aminosugar metabolism: 1, 0
- Amino sugar and nucleotide sugar metabolism: 1, 0
- Biomass and maintenance functions: 1, 0

Biomass reaction Biomass reaction: 0.000223 10-Formyltetrahydrofolate + 0.513689 L-Alanine + 0.000223 S-Adenosyl-L-methionine + 0.295792 L-Arginine + 0.241055 L-Asparagine + 0.241055 L-Aspartate + 54.1248 ATP + 0.005205 Calcium + 0.005205 Chloride + 0.000576 Coenzyme A + 0.0001 Co2+ + 0.133508 CTP + 0.000709 Copper + 0.09158 L-Cysteine + 0.026166 DATP + 0.027017 DCTP + 0.027017 DGTP + 0.026166 DTTP + 0.000223 Flavin adenine dinucleotide oxidized + 0.006715 Fe2+ + 0.007808 Iron (Fe3+) + 0.26316 L-Glutamine + 0.26316 L-Glutamate + 0.612638 Glycine + 0.215096 GTP + 48.6015 H2O + 0.094738 L-Histidine + 0.290529 L-Isoleucine + 0.195193 Potassium + 0.450531 L-Leucine + 0.343161 L-Lysine + 0.153686 L-Methionine + 0.008675 Magnesium + 0.000223 5,10-Methylenetetrahydrofolate + 0.000691 Manganese + 0.0001 Menaquinol 8 + 0.001831 Nicotinamide adenine dinucleotide + 0.000447 Nicotinamide adenine dinucleotide phosphate + 0.185265 L-Phenylalanine + 0.221055 L-Proline + 0.000223 Pyridoxal 5'-phosphate + 0.000223 Riboflavin C17H20N4O6 + 0.215792 L-Serine + 0.004338 Sulfate + 0.000223 5,6,7,8-Tetrahydrofolate + 0.000223 Thiamine diphosphate + 0.253687 L-Threonine + 0.056843 L-Tryptophan + 0.137896 L-Tyrosine + 0.1 Undecaprenyl-diphospho-N-acetylmuramoyl-(N-acetylglucosamine)-L-ala-D-glu-meso-2,6-diaminopimeloyl-D-ala-D-ala + 0.144104 UTP + 0.423162 L-Valine + 0.000341 Zinc => 53.95 ADP + 53.95 H+ + 53.9457 Phosphate + 0.773903 Diphosphate